One subsystem of 729.347 (emmamglass/PATHGENN), a genome-scale metabolic model of Parahaemophilus parainfluenzae: 12 reactions and 13 genes.
The model file names no subsystems; reactions are grouped by the subsystem or pathway that their identifiers have in BiGG, VMH, KEGG or MetaCyc, so a group may be only a fragment of its pathway.
Gene identifiers with a prefix, such as hpr:PARA_14620, appear to be sequence matches in KEGG and can belong to other species.

reaction | equation | compartment | EC | gene rule | PMID
Acetolactate Synthase | 2 Pyruvate + H+ -> ALCTT + CO2 | cytosol | 2.2.1.6 | hpr:PARA_14620 or hpr:PARA_05680 or hpr:PARA_14610 or hpr:PARA_05670 | -
2,3-Dihydroxy-3-Methylbutanoate:Nadp+ Oxidoreductase (Isomerizing) | NADPH + H+ + ALCTT <-> NADP + 2,3-Dihydroxy-isovalerate | cytosol | 1.1.1.86 | hin:HI0682 | -
2,3-Dihydroxy-3-methylbutanoate hydro-lyase | 2,3-Dihydroxy-isovalerate -> H2O + 3-Methyl-2-oxobutanoate | cytosol | 4.2.1.9 | hpr:PARA_05710 | -
ATP:pantothenate 4'-phosphotransferase | Pantetheine + ATP <-> Phosphopantetheine + ADP + H+ | cytosol | 2.7.1.33, 2.7.1.34 | hpr:PARA_06570 | -
Pantetheine-Phosphate Adenylyltransferase | ATP + Phosphopantetheine -> PPi + Dephospho-CoA | cytosol | 2.7.7.3 | hpr:PARA_04690 | -
Dephospho-Coa Kinase | ATP + Dephospho-CoA -> ADP + CoA + H+ | cytosol | 2.7.1.24 | apag:EIA51_08545 or hpr:PARA_01120 | -
Dephospho-CoA nucleotidohydrolase | H2O + Dephospho-CoA <-> AMP + 2 H+ + Phosphopantetheine | cytosol | 3.6.1.9 | hpr:PARA_03980 | -
ATP:pantothenate 4'-phosphotransferase | PAN + ATP <-> 4-phosphopantothenate + ADP + H+ | cytosol | 2.7.1.33 | hpr:PARA_06570 | -
(R)-4'-Phosphopantothenate:L-Cysteine Ligase | 4-phosphopantothenate + CTP + L-Cysteine -> PPi + CMP + 2 H+ + (R)-4'-Phosphopantothenoyl-L-cysteine | cytosol | 6.3.2.5 | hpr:PARA_00730 | -
ATP:pantothenate 4'-phosphotransferase | N-Pantothenoylcysteine + ATP <-> (R)-4'-Phosphopantothenoyl-L-cysteine + ADP + H+ | cytosol | 2.7.1.33 | hpr:PARA_06570 | -
N-[(R)-4'-Phosphopantothenoyl]-L-cysteine carboxy-lyase | (R)-4'-Phosphopantothenoyl-L-cysteine + H+ -> CO2 + Phosphopantetheine | cytosol | 4.1.1.36 | hpr:PARA_00730 | -
CoA:apo-[acyl-carrier-protein] pantetheinephosphotransferase | apo-ACP + CoA <-> Adenosine 3-5-bisphosphate + ACP | cytosol | 2.7.8.-, 2.7.8.7 | hpr:PARA_11370 | -

Genes: hpr:PARA_14620, hpr:PARA_05680, hpr:PARA_14610, hpr:PARA_05670, apag:EIA51_08545, hpr:PARA_01120, hpr:PARA_06570, hpr:PARA_04690, hpr:PARA_00730, hpr:PARA_05710, hpr:PARA_03980, hpr:PARA_11370, hin:HI0682

Subsystem: Pantothenate and CoA biosynthesis